Model Exported from COBRA Toolbox (FLAGlab/MetaPeNTACore): sulfide oxidation III (persulfide dioxygenase)
Organism: an organism or community that the file does not name
3 reactions and 1 gene.
The model file names no subsystems; reactions are grouped by the subsystem or pathway that their identifiers have in BiGG, VMH, KEGG or MetaCyc, so a group may be only a fragment of its pathway.

1. S-sulfanylglutathione:oxygen oxidoreductase (FESGSHTHIO-RXN)
   oxygen + S-sulfanylglutathione -> H+ + S-sulfinatoglutathione  (cytosol)
   Genes: G_PHVUL.005G062700

2. RXN-16574
   H2O + S-sulfinatoglutathione -> H+ + glutathione + sulfite  (cytosol)

3. RXN-15348
   glutathione + S-sulfanylglutathione <-> hydrogen sulfide + glutathione disulfide  (cytosol)